AGORA2 Helicobacter pylori 83: Aminosugar metabolism
Organism: Helicobacter pylori 83
8 reactions and 11 genes.
Reactions are grouped by the subsystem they have in other AGORA2 strains.

reaction | equation | compartment | EC | gene rule | PMID
ACGAMPM: Phosphoacetylglucosamine Mutase | N-acetyl-D-glucosamine 6-phosphate(2-) <=> N-Acetyl-D-glucosamine 1-phosphate | cytoplasm | 5.4.2.3 | HMPREF0462_RS05805 or WP_001172241.1 | -
UAGDP: UDP-N-Acetylglucosamine Diphosphorylase | N-Acetyl-D-glucosamine 1-phosphate + H+ + UTP => Diphosphate + UDP-N-acetyl-alpha-D-glucosamine(2-) | cytoplasm | 2.7.7.23 | 585538.3.762_5_4.peg | -
UAG4E: UDP-N-Acetylglucosamine 4-Epimerase | UDP-N-acetyl-alpha-D-glucosamine(2-) <=> UDP-N-acetyl-D-galactosamine(2-) | cytoplasm | 5.1.3.7 | HMPREF0462_RS05375 or WP_001196149.1 | -
UAGAAT: UDP-N-acetylglucosamine acyltransferase | (R)-3-Hydroxytetradecanoyl-[acyl-carrier protein] + UDP-N-acetyl-alpha-D-glucosamine(2-) <=> acyl carrier protein + UDP-3-O-(3-hydroxytetradecanoyl)-N-acetylglucosamine | cytoplasm | 2.3.1.129 | WP_000034094.1 or HMPREF0462_RS00175 | -
UAGCVT_r: UDP-N-acetylglucosamine 1-carboxyvinyltransferase (EC 2.5.1.7) | Phosphoenolpyruvate + UDP-N-acetyl-alpha-D-glucosamine(2-) <=> phosphate + UDP-N-acetyl-3-O-(1-carboxyvinyl)-D-glucosamine | cytoplasm | 2.5.1.7 | HMPREF0462_RS03430 or WP_000346484.1 | -
CMPSAS: CMP Sialic Acid Synthase | N-acetylneuraminate + CTP => CMP-N-acetyl-beta-neuraminate(2-) + Diphosphate | cytoplasm | 2.7.7.43 | HMPREF0462_RS01865 | -
G4E: UDPglucosamine 4-epimerase | UDP-glucosamine <=> UDP-galactosamine | cytoplasm | - | WP_001196149.1 or HMPREF0462_RS05375 | -
GF6PTA: Glutamine-Fructose-6-Phosphate Transaminase | D-Fructose 6-phosphate + L-glutamine => D-Glucosamine 6-phosphate + L-glutamate | cytoplasm | 2.6.1.16 | 585538.3.1562.peg | -